Fatty acid biosynthesis - Listeria monocytogenes 08-5923 (serotype 1/2a)
KEGG pathway lmy00061
Organism: Listeria monocytogenes 08-5923 (serotype 1/2a) (Prokaryotes > Bacteria > Bacilli > Listeria)
Derived from the reference map by orthology, which does not show that the pathway is active here.
Class: Metabolism > Lipid metabolism

Fatty acid biosynthesis, elongation (module M00083, complete in this genome):
1) Acetyl-[acyl-carrier protein] + Malonyl-[acyl-carrier protein] => Acetoacetyl-[acp]. Acetyl-[acyl-carrier protein] + Malonyl-[acyl-carrier protein] <=> Acetoacetyl-[acp] + CO2 + Acyl-carrier protein (R04355, EC 2.3.1.179). Catalysed by 3-oxoacyl-[acyl-carrier-protein] synthase II: LM5923_2355.
2) Acetoacetyl-[acp] <=> (3R)-3-Hydroxybutanoyl-[acyl-carrier protein]. (3R)-3-Hydroxybutanoyl-[acyl-carrier protein] + NADP+ <=> Acetoacetyl-[acp] + NADPH + H+ (R04533, EC 1.1.1.100). Catalysed by 3-oxoacyl-[acyl-carrier protein] reductase: LM5923_1960, LM5923_0042, LM5923_1487.
3) (3R)-3-Hydroxybutanoyl-[acyl-carrier protein] <=> But-2-enoyl-[acyl-carrier protein]. (3R)-3-Hydroxybutanoyl-[acyl-carrier protein] <=> But-2-enoyl-[acyl-carrier protein] + H2O (R04428, EC 4.2.1.59). Catalysed by 3-hydroxyacyl-[acyl-carrier-protein] dehydratase: LM5923_2668.
4) But-2-enoyl-[acyl-carrier protein] <=> Butyryl-[acp]. Butyryl-[acp] + NAD+ <=> But-2-enoyl-[acyl-carrier protein] + NADH + H+ (R04429, EC 1.3.1.9). Catalysed by enoyl-[acyl-carrier protein] reductase I: LM5923_1005; enoyl-[acyl-carrier protein] reductase II: LM5923_0848. Alternatively: Butyryl-[acp] + NADP+ <=> But-2-enoyl-[acyl-carrier protein] + NADPH + H+ (R04430, EC 1.3.1.10, 1.3.1.104). Catalysed by enoyl-[acyl-carrier protein] reductase I: LM5923_1005; enoyl-[acyl-carrier protein] reductase III: LM5923_1787.
5) Butyryl-[acp] + Malonyl-[acyl-carrier protein] => 3-Oxohexanoyl-[acp]. Butyryl-[acp] + Malonyl-[acyl-carrier protein] <=> 3-Oxohexanoyl-[acp] + CO2 + Acyl-carrier protein (R04952, EC 2.3.1.179). Catalysed by 3-oxoacyl-[acyl-carrier-protein] synthase II: LM5923_2355.
6) 3-Oxohexanoyl-[acp] <=> (3R)-3-Hydroxyhexanoyl-[acyl-carrier protein]. (3R)-3-Hydroxyhexanoyl-[acyl-carrier protein] + NADP+ <=> 3-Oxohexanoyl-[acp] + NADPH + H+ (R04953, EC 1.1.1.100). Catalysed by 3-oxoacyl-[acyl-carrier protein] reductase: LM5923_1960, LM5923_0042, LM5923_1487.
7) (3R)-3-Hydroxyhexanoyl-[acyl-carrier protein] <=> trans-Hex-2-enoyl-[acp]. (3R)-3-Hydroxyhexanoyl-[acyl-carrier protein] <=> trans-Hex-2-enoyl-[acp] + H2O (R04954, EC 4.2.1.59). Catalysed by 3-hydroxyacyl-[acyl-carrier-protein] dehydratase: LM5923_2668.
8) trans-Hex-2-enoyl-[acp] <=> Hexanoyl-[acp]. Hexanoyl-[acp] + NAD+ <=> trans-Hex-2-enoyl-[acp] + NADH + H+ (R04955, EC 1.3.1.9). Catalysed by enoyl-[acyl-carrier protein] reductase I: LM5923_1005; enoyl-[acyl-carrier protein] reductase II: LM5923_0848. Alternatively: Hexanoyl-[acp] + NADP+ <=> trans-Hex-2-enoyl-[acp] + NADPH + H+ (R04956, EC 1.3.1.10, 1.3.1.104). Catalysed by enoyl-[acyl-carrier protein] reductase I: LM5923_1005; enoyl-[acyl-carrier protein] reductase III: LM5923_1787.
9) Hexanoyl-[acp] + Malonyl-[acyl-carrier protein] => 3-Oxooctanoyl-[acp]. Hexanoyl-[acp] + Malonyl-[acyl-carrier protein] <=> 3-Oxooctanoyl-[acp] + CO2 + Acyl-carrier protein (R04957, EC 2.3.1.179). Catalysed by 3-oxoacyl-[acyl-carrier-protein] synthase II: LM5923_2355.
10) 3-Oxooctanoyl-[acp] <=> (3R)-3-Hydroxyoctanoyl-[acyl-carrier protein]. (3R)-3-Hydroxyoctanoyl-[acyl-carrier protein] + NADP+ <=> 3-Oxooctanoyl-[acp] + NADPH + H+ (R04536, EC 1.1.1.100). Catalysed by 3-oxoacyl-[acyl-carrier protein] reductase: LM5923_1960, LM5923_0042, LM5923_1487.
11) (3R)-3-Hydroxyoctanoyl-[acyl-carrier protein] <=> trans-Oct-2-enoyl-[acp]. (3R)-3-Hydroxyoctanoyl-[acyl-carrier protein] <=> trans-Oct-2-enoyl-[acp] + H2O (R04537, EC 4.2.1.59). Catalysed by 3-hydroxyacyl-[acyl-carrier-protein] dehydratase: LM5923_2668.
12) trans-Oct-2-enoyl-[acp] <=> Octanoyl-[acp]. Octanoyl-[acp] + NAD+ <=> trans-Oct-2-enoyl-[acp] + NADH + H+ (R04958, EC 1.3.1.9). Catalysed by enoyl-[acyl-carrier protein] reductase I: LM5923_1005; enoyl-[acyl-carrier protein] reductase II: LM5923_0848. Alternatively: Octanoyl-[acp] + NADP+ <=> trans-Oct-2-enoyl-[acp] + NADPH + H+ (R04959, EC 1.3.1.10, 1.3.1.104). Catalysed by enoyl-[acyl-carrier protein] reductase I: LM5923_1005; enoyl-[acyl-carrier protein] reductase III: LM5923_1787.
13) Octanoyl-[acp] + Malonyl-[acyl-carrier protein] => 3-Oxodecanoyl-[acp]. Octanoyl-[acp] + Malonyl-[acyl-carrier protein] <=> 3-Oxodecanoyl-[acp] + CO2 + Acyl-carrier protein (R04960, EC 2.3.1.179). Catalysed by 3-oxoacyl-[acyl-carrier-protein] synthase II: LM5923_2355.
14) 3-Oxodecanoyl-[acp] <=> (3R)-3-Hydroxydecanoyl-[acyl-carrier protein]. (3R)-3-Hydroxydecanoyl-[acyl-carrier protein] + NADP+ <=> 3-Oxodecanoyl-[acp] + NADPH (R04534, EC 1.1.1.100). Catalysed by 3-oxoacyl-[acyl-carrier protein] reductase: LM5923_1960, LM5923_0042, LM5923_1487.
15) (3R)-3-Hydroxydecanoyl-[acyl-carrier protein] <=> trans-Dec-2-enoyl-[acp]. (3R)-3-Hydroxydecanoyl-[acyl-carrier protein] <=> trans-Dec-2-enoyl-[acp] + H2O (R04535, EC 4.2.1.59). Catalysed by 3-hydroxyacyl-[acyl-carrier-protein] dehydratase: LM5923_2668.
16) trans-Dec-2-enoyl-[acp] <=> Decanoyl-[acp]. Decanoyl-[acp] + NAD+ <=> trans-Dec-2-enoyl-[acp] + NADH + H+ (R04961, EC 1.3.1.9). Catalysed by enoyl-[acyl-carrier protein] reductase I: LM5923_1005; enoyl-[acyl-carrier protein] reductase II: LM5923_0848. Alternatively: Decanoyl-[acp] + NADP+ <=> trans-Dec-2-enoyl-[acp] + NADPH + H+ (R04962, EC 1.3.1.10, 1.3.1.104). Catalysed by enoyl-[acyl-carrier protein] reductase I: LM5923_1005; enoyl-[acyl-carrier protein] reductase III: LM5923_1787.
17) Decanoyl-[acp] + Malonyl-[acyl-carrier protein] => 3-Oxododecanoyl-[acp]. Decanoyl-[acp] + Malonyl-[acyl-carrier protein] <=> 3-Oxododecanoyl-[acp] + CO2 + Acyl-carrier protein (R04963, EC 2.3.1.179). Catalysed by 3-oxoacyl-[acyl-carrier-protein] synthase II: LM5923_2355.
18) 3-Oxododecanoyl-[acp] <=> (3R)-3-Hydroxydodecanoyl-[acyl-carrier protein]. (3R)-3-Hydroxydodecanoyl-[acyl-carrier protein] + NADP+ <=> 3-Oxododecanoyl-[acp] + NADPH + H+ (R04964, EC 1.1.1.100). Catalysed by 3-oxoacyl-[acyl-carrier protein] reductase: LM5923_1960, LM5923_0042, LM5923_1487.
19) (3R)-3-Hydroxydodecanoyl-[acyl-carrier protein] <=> trans-Dodec-2-enoyl-[acp]. (3R)-3-Hydroxydodecanoyl-[acyl-carrier protein] <=> trans-Dodec-2-enoyl-[acp] + H2O (R04965, EC 4.2.1.59). Catalysed by 3-hydroxyacyl-[acyl-carrier-protein] dehydratase: LM5923_2668.
20) trans-Dodec-2-enoyl-[acp] <=> Dodecanoyl-[acyl-carrier protein]. Dodecanoyl-[acyl-carrier protein] + NAD+ <=> trans-Dodec-2-enoyl-[acp] + NADH + H+ (R04724, EC 1.3.1.9). Catalysed by enoyl-[acyl-carrier protein] reductase I: LM5923_1005; enoyl-[acyl-carrier protein] reductase II: LM5923_0848. Alternatively: Dodecanoyl-[acyl-carrier protein] + NADP+ <=> trans-Dodec-2-enoyl-[acp] + NADPH + H+ (R04725, EC 1.3.1.10, 1.3.1.104). Catalysed by enoyl-[acyl-carrier protein] reductase I: LM5923_1005; enoyl-[acyl-carrier protein] reductase III: LM5923_1787.
21) Dodecanoyl-[acyl-carrier protein] + Malonyl-[acyl-carrier protein] => 3-Oxotetradecanoyl-[acp]. Dodecanoyl-[acyl-carrier protein] + Malonyl-[acyl-carrier protein] <=> 3-Oxotetradecanoyl-[acp] + CO2 + Acyl-carrier protein (R04726, EC 2.3.1.179). Catalysed by 3-oxoacyl-[acyl-carrier-protein] synthase II: LM5923_2355.
22) 3-Oxotetradecanoyl-[acp] <=> (3R)-3-Hydroxytetradecanoyl-[acyl-carrier protein]. (3R)-3-Hydroxytetradecanoyl-[acyl-carrier protein] + NADP+ <=> 3-Oxotetradecanoyl-[acp] + NADPH + H+ (R04566, EC 1.1.1.100). Catalysed by 3-oxoacyl-[acyl-carrier protein] reductase: LM5923_1960, LM5923_0042, LM5923_1487.
23) (3R)-3-Hydroxytetradecanoyl-[acyl-carrier protein] <=> trans-Tetradec-2-enoyl-[acp]. (3R)-3-Hydroxytetradecanoyl-[acyl-carrier protein] <=> trans-Tetradec-2-enoyl-[acp] + H2O (R04568, EC 4.2.1.59). Catalysed by 3-hydroxyacyl-[acyl-carrier-protein] dehydratase: LM5923_2668.
24) trans-Tetradec-2-enoyl-[acp] <=> Tetradecanoyl-[acp]. Tetradecanoyl-[acp] + NAD+ <=> trans-Tetradec-2-enoyl-[acp] + NADH + H+ (R04966, EC 1.3.1.9). Catalysed by enoyl-[acyl-carrier protein] reductase I: LM5923_1005; enoyl-[acyl-carrier protein] reductase II: LM5923_0848. Alternatively: Tetradecanoyl-[acp] + NADP+ <=> trans-Tetradec-2-enoyl-[acp] + NADPH + H+ (R04967, EC 1.3.1.10, 1.3.1.104). Catalysed by enoyl-[acyl-carrier protein] reductase I: LM5923_1005; enoyl-[acyl-carrier protein] reductase III: LM5923_1787.
25) Tetradecanoyl-[acp] + Malonyl-[acyl-carrier protein] => 3-Oxohexadecanoyl-[acp]. Tetradecanoyl-[acp] + Malonyl-[acyl-carrier protein] <=> 3-Oxohexadecanoyl-[acp] + CO2 + Acyl-carrier protein (R04968, EC 2.3.1.179). Catalysed by 3-oxoacyl-[acyl-carrier-protein] synthase II: LM5923_2355.
26) 3-Oxohexadecanoyl-[acp] <=> (3R)-3-Hydroxypalmitoyl-[acyl-carrier protein]. (3R)-3-Hydroxypalmitoyl-[acyl-carrier protein] + NADP+ <=> 3-Oxohexadecanoyl-[acp] + NADPH + H+ (R04543, EC 1.1.1.100). Catalysed by 3-oxoacyl-[acyl-carrier protein] reductase: LM5923_1960, LM5923_0042, LM5923_1487.
27) (3R)-3-Hydroxypalmitoyl-[acyl-carrier protein] <=> trans-Hexadec-2-enoyl-[acp]. (3R)-3-Hydroxypalmitoyl-[acyl-carrier protein] <=> trans-Hexadec-2-enoyl-[acp] + H2O (R04544, EC 4.2.1.59). Catalysed by 3-hydroxyacyl-[acyl-carrier-protein] dehydratase: LM5923_2668.
28) trans-Hexadec-2-enoyl-[acp] <=> Hexadecanoyl-[acp]. Hexadecanoyl-[acp] + NAD+ <=> trans-Hexadec-2-enoyl-[acp] + NADH + H+ (R04969, EC 1.3.1.9). Catalysed by enoyl-[acyl-carrier protein] reductase I: LM5923_1005; enoyl-[acyl-carrier protein] reductase II: LM5923_0848. Alternatively: Hexadecanoyl-[acp] + NADP+ <=> trans-Hexadec-2-enoyl-[acp] + NADPH + H+ (R04970, EC 1.3.1.10, 1.3.1.104). Catalysed by enoyl-[acyl-carrier protein] reductase I: LM5923_1005; enoyl-[acyl-carrier protein] reductase III: LM5923_1787.

Fatty acid biosynthesis, initiation (module M00082, complete in this genome):
1) Acetyl-CoA <=> Malonyl-CoA. ATP + Acetyl-CoA + HCO3- <=> ADP + Orthophosphate + Malonyl-CoA (R00742, EC 6.4.1.2). Catalysed by acetyl-CoA carboxylase, biotin carboxylase subunit: LM5923_1449; acetyl-CoA carboxylase carboxyl transferase subunit alpha: accA (LM5923_1670); acetyl-CoA carboxylase carboxyl transferase subunit beta: accD (LM5923_1671); acetyl-CoA carboxylase biotin carboxyl carrier protein: LM5923_1448.
2) Malonyl-CoA => Malonyl-[acyl-carrier protein]. Malonyl-CoA + Acyl-carrier protein <=> CoA + Malonyl-[acyl-carrier protein] (R01626, EC 2.3.1.39). Catalysed by [acyl-carrier-protein] S-malonyltransferase: fabD (LM5923_1961).
3) From the substrate of step 1: Acetyl-CoA => Acetyl-[acyl-carrier protein]. Reaction R01624. No gene is listed for this step.
4) Acetyl-[acyl-carrier protein] + Malonyl-[acyl-carrier protein] => Acetoacetyl-[acp]. Reaction R04355 (LM5923_2355), as in step 1 of module M00083.
* Alternative to steps 3-4: Acetyl-CoA + Malonyl-[acyl-carrier protein] => Acetoacetyl-[acp]. Acetyl-CoA + Malonyl-[acyl-carrier protein] <=> Acetoacetyl-[acp] + CoA + CO2 (R10707, EC 2.3.1.180). Catalysed by 3-oxoacyl-[acyl-carrier-protein] synthase III: LM5923_2356.

Further reactions:
* Acyl-[acyl-carrier protein] + Malonyl-[acyl-carrier protein] => 3-Oxoacyl-[acyl-carrier protein]. Acyl-[acyl-carrier protein] + Malonyl-[acyl-carrier protein] <=> 3-Oxoacyl-[acyl-carrier protein] + CO2 + Acyl-carrier protein (R02768, EC 2.3.1.179). Catalysed by 3-oxoacyl-[acyl-carrier-protein] synthase II: LM5923_2355.
* 3-Oxoacyl-[acyl-carrier protein] <=> (3R)-3-Hydroxyacyl-[acyl-carrier protein]. (3R)-3-Hydroxyacyl-[acyl-carrier protein] + NADP+ <=> 3-Oxoacyl-[acyl-carrier protein] + NADPH + H+ (R02767, EC 1.1.1.100). Catalysed by 3-oxoacyl-[acyl-carrier protein] reductase: LM5923_1960, LM5923_0042, LM5923_1487.
* (3R)-3-Hydroxyacyl-[acyl-carrier protein] <=> trans-2,3-Dehydroacyl-[acyl-carrier protein]. (3R)-3-Hydroxyacyl-[acyl-carrier protein] <=> trans-2,3-Dehydroacyl-[acyl-carrier protein] + H2O (R10208, EC 4.2.1.59). Catalysed by 3-hydroxyacyl-[acyl-carrier-protein] dehydratase: LM5923_2668.
* trans-2,3-Dehydroacyl-[acyl-carrier protein] <=> Acyl-[acyl-carrier protein]. Acyl-[acyl-carrier protein] + NAD+ <=> trans-2,3-Dehydroacyl-[acyl-carrier protein] + NADH + H+ (R01403, EC 1.3.1.9). Catalysed by enoyl-[acyl-carrier protein] reductase I: LM5923_1005; enoyl-[acyl-carrier protein] reductase II: LM5923_0848.
* trans-2,3-Dehydroacyl-[acyl-carrier protein] <=> Acyl-[acyl-carrier protein]. Acyl-[acyl-carrier protein] + NADP+ <=> trans-2,3-Dehydroacyl-[acyl-carrier protein] + NADPH + H+ (R01404, EC 1.3.1.10, 1.3.1.104). Catalysed by enoyl-[acyl-carrier protein] reductase I: LM5923_1005; enoyl-[acyl-carrier protein] reductase III: LM5923_1787.
* Hexadecanoyl-[acp] + Malonyl-[acyl-carrier protein] => 3-Oxostearoyl-[acp]. Hexadecanoyl-[acp] + Malonyl-[acyl-carrier protein] <=> 3-Oxostearoyl-[acp] + Acyl-carrier protein + CO2 (R07762, EC 2.3.1.179). Catalysed by 3-oxoacyl-[acyl-carrier-protein] synthase II: LM5923_2355.
* 3-Oxostearoyl-[acp] <=> (3R)-3-Hydroxyoctadecanoyl-[acyl-carrier protein]. 3-Oxostearoyl-[acp] + NADPH + H+ <=> (3R)-3-Hydroxyoctadecanoyl-[acyl-carrier protein] + NADP+ (R07763, EC 1.1.1.100). Catalysed by 3-oxoacyl-[acyl-carrier protein] reductase: LM5923_1960, LM5923_0042, LM5923_1487.
* (3R)-3-Hydroxyoctadecanoyl-[acyl-carrier protein] <=> (2E)-Octadecenoyl-[acp]. (3R)-3-Hydroxyoctadecanoyl-[acyl-carrier protein] <=> (2E)-Octadecenoyl-[acp] + H2O (R07764, EC 2.3.1.-, 4.2.1.-). Catalysed by 3-hydroxyacyl-[acyl-carrier-protein] dehydratase: LM5923_2668.
* (2E)-Octadecenoyl-[acp] <=> Octadecanoyl-[acyl-carrier protein]. (2E)-Octadecenoyl-[acp] + NADH + H+ <=> Octadecanoyl-[acyl-carrier protein] + NAD+ (R07765, EC 1.3.1.9). Catalysed by enoyl-[acyl-carrier protein] reductase I: LM5923_1005; enoyl-[acyl-carrier protein] reductase II: LM5923_0848.

Other genes on the map:
* acpA (LM5923_1959): hypothetical protein [K02078]

Modules complete in this genome:
* Fatty acid biosynthesis, initiation (M00082)
* Fatty acid biosynthesis, elongation (M00083)
